iCHO1766 (KontoravdiLab/Bilevel-strain-design): ARACHIDONIC ACID METABOLISM
Organism: an organism or community that the file does not name
73 reactions and 29 genes.

- H2O + 5(S),6(S)-epoxy-15(R)-hydroxyeicosatetraenoate <-> 15-epi-lipoxin A4 in the cytosol. RE1952, encoded by (100757328) or (100761937) or (100753937).
- H2O + 5(S),6(S)-epoxy-15(R)-hydroxyeicosatetraenoate <-> 15-epi-lipoxin A4 in the peroxisome. RE1952, encoded by (100761937) or (100753937).
- H2O + 5(S),6(S)-epoxy-15(R)-hydroxyeicosatetraenoate <-> 15-epi-lipoxin B4 in the cytosol. RE1956, encoded by (100757328) or (100761937) or (100753937).
- H2O + 5(S),6(S)-epoxy-15(R)-hydroxyeicosatetraenoate <-> 15-epi-lipoxin B4 in the peroxisome. RE1956, encoded by (100761937) or (100753937).
- 15(S)-HPETE(1-) + O2 -> 5(S),6(S)-epoxy-15(S)-hydroxy-7E,9E,11Z,13E-eicosatetraenoic acid anion; 5(S),6(S)-epoxy-15(S)-HETE + Hydrogen peroxide in the nucleus. RE3033, encoded by 100772492.
- 5(S),6(S)-epoxy-15(S)-hydroxy-7E,9E,11Z,13E-eicosatetraenoic acid anion; 5(S),6(S)-epoxy-15(S)-HETE + H2O <-> lipoxin B4(1-) in the nucleus. RE3038, no gene assigned.
- H2O + 5(S),6(S)-epoxy-15(S)-hydroxy-7E,9E,11Z,13E-eicosatetraenoic acid anion; 5(S),6(S)-epoxy-15(S)-HETE <-> lipoxin B4(1-) in the peroxisome. RE3038, encoded by (100761937) or (100753937).
- H2O + 5(S),6(S)-epoxy-15(S)-hydroxy-7E,9E,11Z,13E-eicosatetraenoic acid anion; 5(S),6(S)-epoxy-15(S)-HETE <-> lipoxin A4(1-) in the peroxisome. RE3040, encoded by (100761937) or (100753937).
- O2 + leukotriene A4(1-) + H+ + NADPH(-4) -> 5(S),6(S)-epoxy-15(S)-hydroxy-7E,9E,11Z,13E-eicosatetraenoic acid anion; 5(S),6(S)-epoxy-15(S)-HETE + H2O + NADP(-3) in the nucleus. RE3041, no gene assigned.
- O2 + FADH2 + arachidonate -> H2O + 5,6-EET + FAD in the endoplasmic reticulum. RE3286, encoded by ((100755851) or (100764768) or (100764471) or (100759241) or (100765057)) and (100689241).
- O2 + FADH2 + arachidonate -> H2O + FAD + 11,12-EET in the endoplasmic reticulum. RE3287, encoded by ((100755851) or (100754177) or (100764768) or (100764471) or (100765057) or (100751269) or (100765441) or (100762876)) and (100689241).
- O2 + FADH2 + arachidonate -> H2O + FAD + 8,9-EET in the endoplasmic reticulum. RE3288, encoded by ((100755851) or (100754177) or (100764768) or (100764471) or (100765057) or (100751269) or (100765441) or (100762876)) and (100689241).
- O2 + FADH2 + arachidonate -> H2O + FAD + 14,15-EET in the endoplasmic reticulum. RE3289, encoded by ((100755851) or (100754177) or (100764768) or (100759241) or (100751269) or (100765441) or (100762876) or (100764471) or (100765057)) and (100689241).
- H+ + NADPH(-4) + O2 + 5(S)-HETE -> H2O + NADP(-3) + 20-hydroxy-5S-HETE in the endoplasmic reticulum. RE3474, encoded by (100761725 or 100774306) and (100689241).
- O2 + 2 5(S)-HETE -> 2 5,15-DiHETE in the nucleus. RE3475, encoded by 100754473.
- O2 + 2 5(S)-HETE -> 2 5,15-DiHETE in the cytosol. RE3475, encoded by (100764916) or (100754473) or (100751220).
- NADP(-3) + 5(S)-HETE <-> H+ + NADPH(-4) + 5-oxo-(6E,8Z,11Z,14Z)-eicosatetraenoic acid in the mitochondrion. RE3476, no gene assigned.
- 2 5-oxo-(6E,8Z,11Z,14Z)-eicosatetraenoic acid + O2 -> 2 5-oxo-12(S)-hydroxy-eicosa-6E,8Z,10E,14Z-tetraenoate in the mitochondrion. RE3526, no gene assigned.
- NADP(-3) + leukotriene B4(1-) <-> H+ + NADPH(-4) + 5-oxo-12(S)-hydroxy-eicosa-6E,8Z,10E,14Z-tetraenoate in the mitochondrion. RE3470, no gene assigned.
- NADP(-3) + 5(S)-HETE <-> H+ + NADPH(-4) + 5-oxo-(6E,8Z,11Z,14Z)-eicosatetraenoic acid in the peroxisome. RE3476, no gene assigned.
- O2 + 2 5-oxo-(6E,8Z,11Z,14Z)-eicosatetraenoic acid -> 2 5-oxo-12(S)-hydroxy-eicosa-6E,8Z,10E,14Z-tetraenoate in the peroxisome. RE3526, no gene assigned.
- NADP(-3) + leukotriene B4(1-) <-> H+ + 5-oxo-12(S)-hydroxy-eicosa-6E,8Z,10E,14Z-tetraenoate + NADPH(-4) in the peroxisome. RE3470, no gene assigned.
- O2 + 2 12-hydroxyeicosatetraenoate -> 2 leukotriene B4(1-) in the nucleus. RE3513, no gene assigned.
- H+ + NADPH(-4) + O2 + (5Z,9E,14Z)-(8xi,11R,12S)-11,12-epoxy-8-hydroxyicosa-5,9,14-trienoate -> H2O + NADP(-3) + 20-OH-hepoxilin A3 in the endoplasmic reticulum. RE3518, encoded by 100754187.
- H2O + (5Z,9E,14Z)-(8xi,11R,12S)-11,12-epoxy-8-hydroxyicosa-5,9,14-trienoate <-> (5Z,9E,12S,14Z)-8,11,12-trihydroxyicosa-5,9,14-trienoate in the endoplasmic reticulum. RE3519 (EC 3.3.2.7), encoded by 100758590.
- H2O + (5Z,9E,14Z)-(8xi,11R,12S)-11,12-epoxy-8-hydroxyicosa-5,9,14-trienoate <-> (5Z,9E,12S,14Z)-8,11,12-trihydroxyicosa-5,9,14-trienoate in the peroxisome. RE3519 (EC 3.3.2.7), encoded by 100757328.
- (5Z,9E,14Z)-(8xi,11R,12S)-11,12-epoxy-8-hydroxyicosa-5,9,14-trienoate + Reduced glutathione <-> hepoxilin A3-C in the endoplasmic reticulum. RE3521, encoded by 100774867.
- (5Z,9E,14Z)-(8xi,11R,12S)-11,12-epoxy-8-hydroxyicosa-5,9,14-trienoate + Reduced glutathione <-> hepoxilin A3-C in the peroxisome. RE3521, encoded by (100750691) or (100774867).
- H+ + NADPH(-4) + O2 + 12-hydroxyeicosatetraenoate -> H2O + NADP(-3) + 12,20-DiHETE in the endoplasmic reticulum. RE3522, encoded by ((100761725) or (100772743) or (100774306) or (100774306)) and (100689241).
- O2 + 2 5(S)-HETE -> 2 leukotriene B4(1-) in the cytosol. RE3525, encoded by 100772492.
- NADP(-3) + leukotriene B4(1-) <-> H+ + NADPH(-4) + 5-oxo-12(S)-hydroxy-eicosa-6E,8Z,10E,14Z-tetraenoate in the cytosol. RE3470, encoded by (100689020) or (103163344) or (100752270) or (100689019).
- 5-oxo-12(S)-hydroxy-eicosa-6E,8Z,10E,14Z-tetraenoate <-> 5-oxo-6-trans-leukotriene B4 in the cytosol. RE3469, no gene assigned.
- O2 + H+ + NADPH(-4) + leukotriene A4(1-) -> NADP(-3) + H2O + 5(S),6(S)-epoxy-15(S)-hydroxy-7E,9E,11Z,13E-eicosatetraenoic acid anion; 5(S),6(S)-epoxy-15(S)-HETE in the cytosol. RE3041, no gene assigned.
- H2O + 5(S),6(S)-epoxy-15(S)-hydroxy-7E,9E,11Z,13E-eicosatetraenoic acid anion; 5(S),6(S)-epoxy-15(S)-HETE <-> lipoxin B4(1-) in the cytosol. RE3038, encoded by (100757328) or (100761937) or (100753937).
- H2O + 5(S),6(S)-epoxy-15(S)-hydroxy-7E,9E,11Z,13E-eicosatetraenoic acid anion; 5(S),6(S)-epoxy-15(S)-HETE <-> lipoxin A4(1-) in the cytosol. RE3040, encoded by (100757328) or (100761937) or (100753937).
- NADP(-3) + 5(S)-HETE <-> H+ + NADPH(-4) + 5-oxo-(6E,8Z,11Z,14Z)-eicosatetraenoic acid in the cytosol. RE3476, encoded by (100689020) or (103163344) or (100752270) or (100689019).
- O2 + 2 5-oxo-(6E,8Z,11Z,14Z)-eicosatetraenoic acid -> 2 5-oxo-12(S)-hydroxy-eicosa-6E,8Z,10E,14Z-tetraenoate in the cytosol. RE3526, no gene assigned.
- H+ + NADPH(-4) + 15-oxo-lipoxin A4 <-> NADP(-3) + 13,14-dihydro-15-oxo-lipoxin A4 in the cytosol. RE1954, no gene assigned.
- O2 + H+ + NADPH(-4) + 5(S)-HETE -> NADP(-3) + H2O + 20-hydroxy-5S-HETE in the cytosol. RE3474, no gene assigned.
- O2 + H+ + NADPH(-4) + leukotriene B4(1-) -> NADP(-3) + H2O + 5,12,20-TriHETE in the cytosol. RE3514, no gene assigned.
- O2 + H+ + NADPH(-4) + (5Z,9E,14Z)-(8xi,11R,12S)-11,12-epoxy-8-hydroxyicosa-5,9,14-trienoate -> NADP(-3) + H2O + 20-OH-hepoxilin A3 in the cytosol. RE3518, no gene assigned.
- O2 + H+ + NADPH(-4) + 12-hydroxyeicosatetraenoate -> NADP(-3) + H2O + 12,20-DiHETE in the cytosol. RE3522, no gene assigned.
- 12-Hydroperoxyeicosa-5,8,10,14-tetraenoate, 12(S)-HPETE <-> (5Z,9E,14Z)-(8xi,11R,12S)-11,12-epoxy-8-hydroxyicosa-5,9,14-trienoate in the cytosol. RE3520, no gene assigned.
- H2O + (5Z,9E,14Z)-(8xi,11R,12S)-11,12-epoxy-8-hydroxyicosa-5,9,14-trienoate <-> (5Z,9E,12S,14Z)-8,11,12-trihydroxyicosa-5,9,14-trienoate in the cytosol. RE3519 (EC 3.3.2.7), encoded by 100757328.
- Reduced glutathione + (5Z,9E,14Z)-(8xi,11R,12S)-11,12-epoxy-8-hydroxyicosa-5,9,14-trienoate <-> hepoxilin A3-C in the cytosol. RE3521, no gene assigned.
- 12-Hydroperoxyeicosa-5,8,10,14-tetraenoate, 12(S)-HPETE <-> (5Z,9E,14Z)-(8xi,11R,12S)-11,12-epoxy-8-hydroxyicosa-5,9,14-trienoate in the extracellular space. RE3520, no gene assigned.
- 12-Hydroperoxyeicosa-5,8,10,14-tetraenoate, 12(S)-HPETE <-> (5Z,9E,14Z)-(8xi,11R,12S)-11,12-epoxy-8-hydroxyicosa-5,9,14-trienoate in the mitochondrion. RE3520, no gene assigned.
- Reduced glutathione + (5Z,9E,14Z)-(8xi,11R,12S)-11,12-epoxy-8-hydroxyicosa-5,9,14-trienoate <-> hepoxilin A3-C in the mitochondrion. RE3521, encoded by (100750691) or (100764455) or (100774867).
- 12-Hydroperoxyeicosa-5,8,10,14-tetraenoate, 12(S)-HPETE <-> (5Z,9E,14Z)-(8xi,11R,12S)-11,12-epoxy-8-hydroxyicosa-5,9,14-trienoate in the nucleus. RE3520, no gene assigned.
- O2 + 15(R)-Hydroxy-(5Z,8Z,11Z,13E)-eicosatetraenoate -> H2O + 5(S),6(S)-epoxy-15(R)-hydroxyeicosatetraenoate in the nucleus. RE2048, no gene assigned.
- O2 + 15(R)-Hydroxy-(5Z,8Z,11Z,13E)-eicosatetraenoate -> H2O + 5(S),6(S)-epoxy-15(R)-hydroxyeicosatetraenoate in the endoplasmic reticulum. RE2048, no gene assigned.
- H2O + 5(S),6(S)-epoxy-15(R)-hydroxyeicosatetraenoate <-> 15-epi-lipoxin A4 in the endoplasmic reticulum. RE1952, encoded by 100758590.
- H2O + 5(S),6(S)-epoxy-15(R)-hydroxyeicosatetraenoate <-> 15-epi-lipoxin B4 in the endoplasmic reticulum. RE1956, encoded by 100758590.
- H2O + 2-Arachidonoylglycerol <-> H+ + arachidonate + Glycerol in the cytosol. RE2563, no gene assigned.
- O2 + arachidonate + FADH2 -> H2O + FAD + 5,6-EET in the cytosol. RE3286, no gene assigned.
- O2 + arachidonate + FADH2 -> H2O + FAD + 11,12-EET in the cytosol. RE3287, no gene assigned.
- O2 + arachidonate + FADH2 -> H2O + FAD + 8,9-EET in the cytosol. RE3288, no gene assigned.
- O2 + arachidonate + FADH2 -> H2O + FAD + 14,15-EET in the cytosol. RE3289, no gene assigned.
- O2 + 15(S)-HPETE(1-) -> Hydrogen peroxide + 5(S),6(S)-epoxy-15(S)-hydroxy-7E,9E,11Z,13E-eicosatetraenoic acid anion; 5(S),6(S)-epoxy-15(S)-HETE in the cytosol. RE3033, no gene assigned.
- O2 + 15(S)-HPETE(1-) -> 5(S),6(S)-epoxy-15(S)-hydroxy-7E,9E,11Z,13E-eicosatetraenoic acid anion; 5(S),6(S)-epoxy-15(S)-HETE + Hydrogen peroxide in the endoplasmic reticulum. RE3033, no gene assigned.
- H2O + 5(S),6(S)-epoxy-15(S)-hydroxy-7E,9E,11Z,13E-eicosatetraenoic acid anion; 5(S),6(S)-epoxy-15(S)-HETE <-> lipoxin B4(1-) in the endoplasmic reticulum. RE3038, encoded by 100758590.
- H2O + 5(S),6(S)-epoxy-15(S)-hydroxy-7E,9E,11Z,13E-eicosatetraenoic acid anion; 5(S),6(S)-epoxy-15(S)-HETE <-> lipoxin A4(1-) in the endoplasmic reticulum. RE3040, encoded by 100758590.
- 15(S)-HPETE(1-) <-> 14,15-DiHETE in the cytosol. RE3036, no gene assigned.
- O2 + 2 14,15-DiHETE -> 2 lipoxin B4(1-) in the cytosol. RE3044, no gene assigned.
- 15(S)-HPETE(1-) <-> 14,15-DiHETE in the nucleus. RE3036, no gene assigned.
- O2 + 2 14,15-DiHETE -> 2 lipoxin B4(1-) in the nucleus. RE3044, no gene assigned.
- O2 + 2 12-hydroxyeicosatetraenoate -> 2 leukotriene B4(1-) in the cytosol. RE3513, no gene assigned.
- O2 + 2 12-hydroxyeicosatetraenoate -> 2 leukotriene B4(1-) in the endoplasmic reticulum. RE3513, no gene assigned.
- H+ + NADPH(-4) + O2 + leukotriene B4(1-) -> H2O + NADP(-3) + 5,12,20-TriHETE in the endoplasmic reticulum. RE3514, encoded by ((100761725) or (100774306)) and (100689241).
- 2 5(S)-HETE + O2 -> 2 leukotriene B4(1-) in the mitochondrion. RE3525, no gene assigned.
- O2 + 2 5(S)-HETE -> 2 leukotriene B4(1-) in the nucleus. RE3525, no gene assigned.
- O2 + 2 5(S)-HETE -> 2 leukotriene B4(1-) in the endoplasmic reticulum. RE3525, no gene assigned.
- O2 + 2 5(S)-HETE -> 2 leukotriene B4(1-) in the peroxisome. RE3525, no gene assigned.